Microbial metabolism in diverse environments - Pseudodesulfovibrio sediminis
KEGG pathway psef01120
Organism: Pseudodesulfovibrio sediminis (Prokaryotes > Bacteria > Thermodesulfobacteriota > Pseudodesulfovibrio)
Genes are placed on KEGG's reference pathway by orthology. The organism may not use every step.
Class: Pathway map

Pentose phosphate pathway, non-oxidative phase, fructose-6P => ribose-5P (module M00007, complete in this genome)
(1) D-Fructose 6-phosphate + D-Glyceraldehyde 3-phosphate <=> D-Erythrose 4-phosphate + D-Xylulose 5-phosphate (R01067, EC 2.2.1.1). Catalysed by transketolase: PSDVSF_07550, PSDVSF_20670.
(2) D-Erythrose 4-phosphate + D-Fructose 6-phosphate <=> Sedoheptulose 7-phosphate + D-Glyceraldehyde 3-phosphate. Sedoheptulose 7-phosphate + D-Glyceraldehyde 3-phosphate <=> D-Erythrose 4-phosphate + D-Fructose 6-phosphate (R08575, EC 2.2.1.2). Catalysed by transaldolase: PSDVSF_18060.
(3) Sedoheptulose 7-phosphate + D-Glyceraldehyde 3-phosphate <=> D-Ribose 5-phosphate + D-Xylulose 5-phosphate (R01641, EC 2.2.1.1). Catalysed by transketolase: PSDVSF_07550, PSDVSF_20670.
(4) D-Xylulose 5-phosphate <=> D-Ribulose 5-phosphate. D-Ribulose 5-phosphate <=> D-Xylulose 5-phosphate (R01529, EC 5.1.3.1). Catalysed by ribulose-phosphate 3-epimerase: rpe (PSDVSF_35300).
(5) D-Ribulose 5-phosphate <=> D-Ribose 5-phosphate. D-Ribose 5-phosphate <=> D-Ribulose 5-phosphate (R01056, EC 5.3.1.6). Catalysed by ribose 5-phosphate isomerase B: PSDVSF_20660.

Dissimilatory sulfate reduction, sulfate => H2S (module M00596, complete in this genome)
(1) Sulfate <=> Adenylyl sulfate. ATP + Sulfate <=> Diphosphate + Adenylyl sulfate (R00529, EC 2.7.7.4). Catalysed by sulfate adenylyltransferase: sopT (PSDVSF_14820), sat (PSDVSF_18960).
(2) Adenylyl sulfate <=> Sulfite. AMP + Sulfite + FAD <=> Adenylyl sulfate + FADH2 (R08553, EC 1.8.99.2). Catalysed by adenylylsulfate reductase, subunit A: aprA (PSDVSF_18940); adenylylsulfate reductase, subunit B: aprB (PSDVSF_18950).
(3) Sulfite <=> Protein-trisulfide. Protein-trisulfide + NAD+ + 3 H2O <=> Protein dithiol + Sulfite + NADH + H+ (R00861, EC 1.8.1.22). Catalysed by dissimilatory sulfite reductase alpha subunit: dsvA (PSDVSF_27400); dissimilatory sulfite reductase beta subunit: dsvB (PSDVSF_27410).
(4) Protein-trisulfide <=> Hydrogen sulfide. Hydrogen sulfide + Protein dithiol + 2 p-Benzoquinone <=> Protein-trisulfide + 2 Hydroquinone (R13227, EC 1.8.5.10). Catalysed by [DsrC]-trisulfide reductase subunit M: PSDVSF_26780; [DsrC]-trisulfide reductase subunit K: PSDVSF_26790; [DsrC]-trisulfide reductase subunit O: PSDVSF_26810; [DsrC]-trisulfide reductase subunit P: PSDVSF_26820.

Phosphate acetyltransferase-acetate kinase pathway, acetyl-CoA => acetate (module M00579, complete in this genome)
(1) Acetyl-CoA <=> Acetyl phosphate. Acetyl-CoA + Orthophosphate <=> CoA + Acetyl phosphate (R00230, EC 2.3.1.8). Catalysed by phosphate acetyltransferase: pta (PSDVSF_10450).
(2) Acetyl phosphate <=> Acetate. ATP + Acetate <=> ADP + Acetyl phosphate (R00315, EC 2.7.2.1). Catalysed by acetate kinase: ackA (PSDVSF_10460).

Reductive citrate cycle (Arnon-Buchanan cycle) (module M00173, partly present)
(1) Acetyl-CoA <=> Pyruvate. 2 Reduced ferredoxin + Acetyl-CoA + CO2 + 2 H+ <=> 2 Oxidized ferredoxin + Pyruvate + CoA (R01196, EC 1.2.7.1, 1.2.7.11). Catalysed by 2-oxoglutarate/2-oxoacid ferredoxin oxidoreductase subunit alpha: PSDVSF_01250, porA (PSDVSF_05130), PSDVSF_22730; 2-oxoglutarate/2-oxoacid ferredoxin oxidoreductase subunit beta: PSDVSF_01260, porB (PSDVSF_05120), PSDVSF_22740; pyruvate-ferredoxin/flavodoxin oxidoreductase: poR_1 (PSDVSF_06180), poR_2 (PSDVSF_10410). Alternatively: Pyruvate + CoA + Oxidized flavodoxin <=> Acetyl-CoA + CO2 + Reduced flavodoxin (R10866, EC 1.2.8.1). Catalysed by pyruvate-ferredoxin/flavodoxin oxidoreductase: poR_1, poR_2.
(2) Pyruvate <=> Phosphoenolpyruvate. ATP + Pyruvate + H2O <=> AMP + Phosphoenolpyruvate + Orthophosphate (R00199, EC 2.7.9.2). Catalysed by pyruvate, water dikinase: PSDVSF_03520, PSDVSF_12680, PSDVSF_29530.
(3) Phosphoenolpyruvate <=> Oxaloacetate. Reaction R00345. No gene is listed for this step.
  Alternative to steps 2-3: Pyruvate <=> Oxaloacetate. ATP + Pyruvate + HCO3- <=> ADP + Orthophosphate + Oxaloacetate (R00344, EC 6.4.1.1). Catalysed by pyruvate carboxylase: PSDVSF_03510.
(4) Oxaloacetate <=> (S)-Malate. Reaction R00342. No gene is listed for this step.
(5) (S)-Malate <=> Fumarate. (S)-Malate <=> Fumarate + H2O (R01082, EC 4.2.1.2). Catalysed by fumarate hydratase subunit alpha: PSDVSF_08260; fumarate hydratase subunit beta: PSDVSF_08250; fumarate hydratase, class II: fumC2 (PSDVSF_22160).
(6) Fumarate <=> Succinate. Quinone + Succinate <=> Hydroquinone + Fumarate (R02164, EC 1.3.5.1). Catalysed by succinate dehydrogenase flavoprotein subunit: fdrA (PSDVSF_08290); succinate dehydrogenase iron-sulfur subunit: frdB (PSDVSF_08280); succinate dehydrogenase subunit C: frdC (PSDVSF_08300).
(7) Succinate <=> Succinyl-CoA. ATP + Succinate + CoA <=> ADP + Orthophosphate + Succinyl-CoA (R00405, EC 6.2.1.5). Catalysed by succinyl-CoA synthetase alpha subunit: sucCD (PSDVSF_03450).
(8) Succinyl-CoA <=> 2-Oxoglutarate. 2 Reduced ferredoxin + Succinyl-CoA + CO2 + 2 H+ <=> 2 Oxidized ferredoxin + 2-Oxoglutarate + CoA (R01197, EC 1.2.7.11, 1.2.7.3). Catalysed by 2-oxoglutarate/2-oxoacid ferredoxin oxidoreductase subunit alpha: PSDVSF_01250, porA, PSDVSF_22730; 2-oxoglutarate/2-oxoacid ferredoxin oxidoreductase subunit beta: PSDVSF_01260, porB, PSDVSF_22740; 2-oxoglutarate ferredoxin oxidoreductase subunit delta: PSDVSF_01240, PSDVSF_22720; 2-oxoglutarate ferredoxin oxidoreductase subunit gamma: PSDVSF_01270, PSDVSF_22750.
(9) 2-Oxoglutarate <=> Isocitrate. Isocitrate + NADP+ <=> 2-Oxoglutarate + CO2 + NADPH + H+ (R00267, EC 1.1.1.42). Catalysed by isocitrate dehydrogenase: icd (PSDVSF_33380).
(10) Isocitrate <=> cis-Aconitate. Isocitrate <=> cis-Aconitate + H2O (R01900, EC 4.2.1.3). Catalysed by aconitate hydratase: PSDVSF_19020.
(11) cis-Aconitate <=> Citrate. Citrate <=> cis-Aconitate + H2O (R01325, EC 4.2.1.3). Catalysed by aconitate hydratase: PSDVSF_19020.
(12) Citrate <=> (3S)-Citryl-CoA. Reaction R01322. No gene is listed for this step.
(13) (3S)-Citryl-CoA <=> Oxaloacetate + Acetyl-CoA. Reaction R00354. No gene is listed for this step.

Reductive pentose phosphate cycle (Calvin cycle) (module M00165, partly present)
(1) CO2 + D-Ribulose 1,5-bisphosphate <=> 3-Phospho-D-glycerate. Reaction R00024. No gene is listed for this step.
(2) 3-Phospho-D-glycerate <=> 3-Phospho-D-glyceroyl phosphate. ATP + 3-Phospho-D-glycerate <=> ADP + 3-Phospho-D-glyceroyl phosphate (R01512, EC 2.7.2.3). Catalysed by phosphoglycerate kinase: pgk (PSDVSF_03960).
(3) 3-Phospho-D-glyceroyl phosphate <=> D-Glyceraldehyde 3-phosphate. D-Glyceraldehyde 3-phosphate + Orthophosphate + NAD+ <=> 3-Phospho-D-glyceroyl phosphate + NADH + H+ (R01061, EC 1.2.1.12). Catalysed by glyceraldehyde 3-phosphate dehydrogenase (phosphorylating): gap-2 (PSDVSF_02860), gap-1 (PSDVSF_13300).
(4) D-Glyceraldehyde 3-phosphate <=> Glycerone phosphate (R01015, EC 5.3.1.1). Catalysed by triosephosphate isomerase (TIM): tpiA (PSDVSF_03970).
(5) D-Glyceraldehyde 3-phosphate + Glycerone phosphate <=> D-Fructose 1,6-bisphosphate. D-Fructose 1,6-bisphosphate <=> Glycerone phosphate + D-Glyceraldehyde 3-phosphate (R01068, EC 4.1.2.13). Catalysed by fructose-bisphosphate aldolase, class II: PSDVSF_15200; fructose-bisphosphate aldolase, class I: aroA'_2 (PSDVSF_21410); fructose-bisphosphate aldolase / 2-amino-3,7-dideoxy-D-threo-hept-6-ulosonate synthase: aroA'_1 (PSDVSF_08020), aroA'_3 (PSDVSF_32840).
(6) D-Fructose 1,6-bisphosphate <=> D-Fructose 6-phosphate. D-Fructose 1,6-bisphosphate + H2O <=> D-Fructose 6-phosphate + Orthophosphate (R00762, EC 3.1.3.11). Catalysed by fructose-1,6-bisphosphatase II: glpX (PSDVSF_20680); fructose-1,6-bisphosphatase I: fbp (PSDVSF_02060).
(7) D-Fructose 6-phosphate + D-Glyceraldehyde 3-phosphate <=> D-Erythrose 4-phosphate + D-Xylulose 5-phosphate. Reaction R01067 (PSDVSF_07550, PSDVSF_20670), as in step 1 of module M00007.
(8) D-Erythrose 4-phosphate + Glycerone phosphate <=> Sedoheptulose 1,7-bisphosphate. Sedoheptulose 1,7-bisphosphate <=> Glycerone phosphate + D-Erythrose 4-phosphate (R01829, EC 4.1.2.13). Catalysed by fructose-bisphosphate aldolase, class II: PSDVSF_15200; fructose-bisphosphate aldolase, class I: aroA'_2.
(9) From the product of step 7: D-Erythrose 4-phosphate + D-Fructose 6-phosphate <=> Sedoheptulose 7-phosphate + D-Glyceraldehyde 3-phosphate. Reaction R08575 (PSDVSF_18060), as in step 2 of module M00007.
(10) From the product of step 8: Sedoheptulose 1,7-bisphosphate <=> Sedoheptulose 7-phosphate. Reaction R01845. No gene is listed for this step.
(11) Sedoheptulose 7-phosphate + D-Glyceraldehyde 3-phosphate <=> D-Ribose 5-phosphate + D-Xylulose 5-phosphate. Reaction R01641 (PSDVSF_07550, PSDVSF_20670), as in step 3 of module M00007.
(12) D-Ribose 5-phosphate <=> D-Ribulose 5-phosphate. Reaction R01056 (PSDVSF_20660), as in step 5 of module M00007.
(13) From the product of step 11: D-Xylulose 5-phosphate <=> D-Ribulose 5-phosphate. Reaction R01529 (rpe), as in step 4 of module M00007.
(14) D-Ribulose 5-phosphate <=> D-Ribulose 1,5-bisphosphate. Reaction R01523. No gene is listed for this step.

Pentose phosphate pathway (Pentose phosphate cycle) (module M00004, partly present)
(1) beta-D-Glucose 6-phosphate <=> D-Glucono-1,5-lactone 6-phosphate. Reaction R02736 or R10907. No gene is listed for this step.
(2) D-Glucono-1,5-lactone 6-phosphate <=> 6-Phospho-D-gluconate. Reaction R02035. No gene is listed for this step.
(3) 6-Phospho-D-gluconate <=> D-Ribulose 5-phosphate. Reaction R01528 or R10221. No gene is listed for this step.
(4) D-Ribulose 5-phosphate <=> D-Xylulose 5-phosphate. Reaction R01529 (rpe), as in step 4 of module M00007.
(5) From the product of step 3: D-Ribulose 5-phosphate <=> D-Ribose 5-phosphate. Reaction R01056 (PSDVSF_20660), as in step 5 of module M00007.
(6) D-Ribose 5-phosphate + D-Xylulose 5-phosphate <=> Sedoheptulose 7-phosphate + D-Glyceraldehyde 3-phosphate. Reaction R01641 (PSDVSF_07550, PSDVSF_20670), as in step 3 of module M00007.
(7) Sedoheptulose 7-phosphate + D-Glyceraldehyde 3-phosphate <=> D-Erythrose 4-phosphate + D-Fructose 6-phosphate. Reaction R08575 (PSDVSF_18060), as in step 2 of module M00007.
(8) D-Erythrose 4-phosphate + D-Xylulose 5-phosphate <=> D-Fructose 6-phosphate + D-Glyceraldehyde 3-phosphate. Reaction R01067 (PSDVSF_07550, PSDVSF_20670), as in step 1 of module M00007.
(9) D-Fructose 6-phosphate <=> alpha-D-Glucose 6-phosphate. alpha-D-Glucose 6-phosphate <=> D-Fructose 6-phosphate (R13199, EC 5.3.1.9). Catalysed by glucose-6-phosphate isomerase: pgi (PSDVSF_29360).
(10) alpha-D-Glucose 6-phosphate <=> beta-D-Glucose 6-phosphate (R02739, EC 5.3.1.9). Catalysed by glucose-6-phosphate isomerase: pgi.

Further reactions
  Acetyl-CoA <=> Malonyl-CoA. ATP + Acetyl-CoA + HCO3- <=> ADP + Orthophosphate + Malonyl-CoA (R00742, EC 6.4.1.2). Catalysed by acetyl-CoA carboxylase carboxyl transferase subunit alpha: PSDVSF_01340, PSDVSF_05090.
  2-Hydroxymuconate <=> gamma-Oxalocrotonate (R03966, EC 5.3.2.6). Catalysed by 4-oxalocrotonate tautomerase: PSDVSF_17790, PSDVSF_19500.
  2-Hydroxy-5-methyl-cis,cis-muconate <=> 2-Oxo-5-methyl-cis-muconate (R05389, EC 5.3.2.6). Catalysed by 4-oxalocrotonate tautomerase: PSDVSF_17790, PSDVSF_19500.
  Oxaloacetate + Acetyl-CoA <=> Citrate. Citrate + CoA <=> Acetyl-CoA + H2O + Oxaloacetate (R00351, EC 2.3.3.1). Catalysed by citrate synthase: gltA (PSDVSF_11900).
  Isocitrate <=> Oxalosuccinate. Isocitrate + NADP+ <=> Oxalosuccinate + NADPH + H+ (R01899, EC 1.1.1.42). Catalysed by isocitrate dehydrogenase: icd.
  Oxalosuccinate <=> 2-Oxoglutarate. Oxalosuccinate <=> 2-Oxoglutarate + CO2 (R00268, EC 1.1.1.42). Catalysed by isocitrate dehydrogenase: icd.
  2-Oxoglutarate <=> L-Glutamate. L-Glutamate + NADP+ + H2O <=> 2-Oxoglutarate + Ammonia + NADPH + H+ (R00248, EC 1.4.1.13). Catalysed by glutamate synthase (NADPH) large chain: PSDVSF_07600; glutamate synthase (NADPH) small chain: PSDVSF_24960.
  5-Aminopentanoate <=> 5-Oxopentanoate. 5-Aminopentanoate + 2-Oxoglutarate <=> 5-Oxopentanoate + L-Glutamate (R02274, EC 2.6.1.48). Catalysed by 4-aminobutyrate aminotransferase / (S)-3-amino-2-methylpropionate transaminase / 5-aminovalerate transaminase: gabT (PSDVSF_30070).
  5-Oxopentanoate <=> Glutarate. 5-Oxopentanoate + NAD+ + H2O <=> Glutarate + NADH + H+ (R02401, EC 1.2.1.20). Catalysed by succinate-semialdehyde dehydrogenase / glutarate-semialdehyde dehydrogenase: PSDVSF_13040.
  L-Lysine <=> D-Lysine (R00460, EC 5.1.1.10). Catalysed by amino-acid racemase: PSDVSF_10870.
  Glycine <=> L-Serine. 5,10-Methylenetetrahydrofolate + Glycine + H2O <=> Tetrahydrofolate + L-Serine (R00945, EC 2.1.2.1). Catalysed by glycine hydroxymethyltransferase: glyA (PSDVSF_16050).
  Hydroxypyruvate <=> D-Glycerate. D-Glycerate + NAD+ <=> Hydroxypyruvate + NADH + H+ (R01388, EC 1.1.1.26). Catalysed by glyoxylate reductase: PSDVSF_10240.
  D-Glycerate <=> 2-Phospho-D-glycerate. D-Glycerate + ATP <=> 2-Phospho-D-glycerate + ADP (R08572, EC 2.7.1.165). Catalysed by glycerate 2-kinase: PSDVSF_10250.
  2-Phospho-D-glycerate <=> Phosphoenolpyruvate. 2-Phospho-D-glycerate <=> Phosphoenolpyruvate + H2O (R00658, EC 4.2.1.11). Catalysed by enolase 1/2/3: eno (PSDVSF_24650).
  Phenylacetic acid <=> Phenylacetyl-CoA. ATP + Phenylacetic acid + CoA <=> AMP + Diphosphate + Phenylacetyl-CoA (R02539, EC 6.2.1.30). Catalysed by phenylacetate-CoA ligase: paaK-2 (PSDVSF_02320), paaK-1 (PSDVSF_32690).
  CO2 <=> Formylmethanofuran. Formylmethanofuran + 2 Oxidized ferredoxin + H2O <=> Methanofuran + 2 Reduced ferredoxin + CO2 + 2 H+ (R03015, EC 1.2.7.12). Catalysed by formylmethanofuran dehydrogenase subunit E: PSDVSF_26850, PSDVSF_30650.
  Coenzyme M 7-mercaptoheptanoylthreonine-phosphate heterodisulfide <=> Coenzyme B + Coenzyme M. Coenzyme B + Coenzyme M + 2 Oxidized ferredoxin <=> Coenzyme M 7-mercaptoheptanoylthreonine-phosphate heterodisulfide + 2 Reduced ferredoxin + 2 H+ (R11931, EC 1.8.7.3). Catalysed by heterodisulfide reductase subunit A2: hdrA (PSDVSF_30220); heterodisulfide reductase subunit B2: hdrB (PSDVSF_30230); heterodisulfide reductase subunit C2: hdrC (PSDVSF_30240).
  Coenzyme M 7-mercaptoheptanoylthreonine-phosphate heterodisulfide <=> Coenzyme B + Coenzyme M. Coenzyme B + Coenzyme M + 2 Coenzyme F420 + 2 Reduced ferredoxin + 2 H+ <=> Coenzyme M 7-mercaptoheptanoylthreonine-phosphate heterodisulfide + 2 Reduced coenzyme F420 + 2 Oxidized ferredoxin (R11928, EC 1.8.98.4). Catalysed by heterodisulfide reductase subunit A2: hdrA; heterodisulfide reductase subunit B2: hdrB; heterodisulfide reductase subunit C2: hdrC.
  Coenzyme M 7-mercaptoheptanoylthreonine-phosphate heterodisulfide <=> Coenzyme B + Coenzyme M. Coenzyme B + Coenzyme M + 2 Reduced ferredoxin + 2 H+ <=> Coenzyme M 7-mercaptoheptanoylthreonine-phosphate heterodisulfide + 2 Oxidized ferredoxin + 2 Hydrogen (R11943, EC 1.8.98.5). Catalysed by heterodisulfide reductase subunit A2: hdrA; heterodisulfide reductase subunit B2: hdrB; heterodisulfide reductase subunit C2: hdrC; F420-non-reducing hydrogenase iron-sulfur subunit: PSDVSF_30210.
  Coenzyme M 7-mercaptoheptanoylthreonine-phosphate heterodisulfide <=> Coenzyme B + Coenzyme M. Coenzyme B + Coenzyme M + 2 Reduced ferredoxin + 2 CO2 + 2 H+ <=> Coenzyme M 7-mercaptoheptanoylthreonine-phosphate heterodisulfide + 2 Oxidized ferredoxin + 2 Formate (R11944, EC 1.8.98.6). Catalysed by heterodisulfide reductase subunit A2: hdrA; heterodisulfide reductase subunit B2: hdrB; heterodisulfide reductase subunit C2: hdrC; F420-non-reducing hydrogenase iron-sulfur subunit: PSDVSF_30210.
  Acetate <=> Acetyl-CoA. ATP + Acetate + CoA <=> AMP + Diphosphate + Acetyl-CoA (R00235, EC 6.2.1.1). Catalysed by acetyl-CoA synthetase: acsA (PSDVSF_19130), acs (PSDVSF_25510), PSDVSF_26940.
  CO2 <=> CO. CO + H2O + 2 Oxidized ferredoxin <=> CO2 + 2 Reduced ferredoxin + 2 H+ (R07157, EC 1.2.7.4). Catalysed by anaerobic carbon-monoxide dehydrogenase iron sulfur subunit: PSDVSF_04420; anaerobic carbon-monoxide dehydrogenase catalytic subunit: cooS (PSDVSF_24750).
  CO2 <=> Formate. Formate + NADP+ <=> CO2 + NADPH + H+ (R00134, EC 1.17.1.10). Catalysed by formate dehydrogenase (NADP+) beta subunit: PSDVSF_06760.
  CO2 <=> Formate. CO2 + Hydrogen <=> Formate (R12754, EC 1.17.98.5, 1.17.98.-). Catalysed by iron hydrogenase HydA2: hydA_1 (PSDVSF_13980).
  10-Formyltetrahydrofolate <=> 5,10-Methenyltetrahydrofolate. 5,10-Methenyltetrahydrofolate + H2O <=> 10-Formyltetrahydrofolate + H+ (R01655, EC 3.5.4.9). Catalysed by methylenetetrahydrofolate dehydrogenase (NADP+) / methenyltetrahydrofolate cyclohydrolase: folD (PSDVSF_24590).
  5,10-Methenyltetrahydrofolate <=> 5,10-Methylenetetrahydrofolate. 5,10-Methylenetetrahydrofolate + NADP+ <=> 5,10-Methenyltetrahydrofolate + NADPH (R01220, EC 1.5.1.5). Catalysed by methylenetetrahydrofolate dehydrogenase (NADP+) / methenyltetrahydrofolate cyclohydrolase: folD.
  5,10-Methylenetetrahydrofolate <=> 5-Methyltetrahydrofolate. 5-Methyltetrahydrofolate + NAD+ <=> 5,10-Methylenetetrahydrofolate + NADH + H+ (R07168, EC 1.5.1.54). Catalysed by methylenetetrahydrofolate reductase (NADH): metF_1 (PSDVSF_06930), metF_2 (PSDVSF_30760).
  Cadaverine <=> 5-Aminopentanal. Cadaverine + 2-Oxoglutarate <=> 5-Aminopentanal + L-Glutamate (R12214, EC 2.6.1.82). Catalysed by putrescine aminotransferase: patA_2 (PSDVSF_30000).
  D-Glyceraldehyde <=> D-Glycerate. D-Glyceraldehyde + H2O + Oxidized ferredoxin <=> D-Glycerate + H+ + Reduced ferredoxin (R08571, EC 1.2.7.5). Catalysed by aldehyde:ferredoxin oxidoreductase: aor (PSDVSF_06780), PSDVSF_10650.
  L-Aspartate <=> 4-Phospho-L-aspartate. ATP + L-Aspartate <=> ADP + 4-Phospho-L-aspartate (R00480, EC 2.7.2.4). Catalysed by aspartate kinase: PSDVSF_02880.
  4-Phospho-L-aspartate <=> L-Aspartate 4-semialdehyde. L-Aspartate 4-semialdehyde + Orthophosphate + NADP+ <=> 4-Phospho-L-aspartate + NADPH + H+ (R02291, EC 1.2.1.11). Catalysed by aspartate-semialdehyde dehydrogenase: asd (PSDVSF_06920).
  D-Fructose 6-phosphate <=> D-Fructose 1,6-bisphosphate. ATP + D-Fructose 6-phosphate <=> ADP + D-Fructose 1,6-bisphosphate (R00756, EC 2.7.1.11). Catalysed by 6-phosphofructokinase 1: pfkA_1 (PSDVSF_19090), pfkA_2 (PSDVSF_22600).
  (S)-Malate <=> Pyruvate + CO2. (S)-Malate + NADP+ <=> Pyruvate + CO2 + NADPH + H+ (R00216, EC 1.1.1.40). Catalysed by malate dehydrogenase (oxaloacetate-decarboxylating)(NADP+): PSDVSF_19740.
  3'-Phosphoadenylyl sulfate <=> Sulfite. Thioredoxin + 3'-Phosphoadenylyl sulfate <=> Thioredoxin disulfide + Sulfite + Adenosine 3',5'-bisphosphate (R02021, EC 1.8.4.8). Catalysed by phosphoadenosine phosphosulfate reductase: PSDVSF_16490.
  Hydroxylamine <=> Nitrite. Hydroxylamine + H2O + 4 Ferricytochrome c <=> Nitrite + 4 Ferrocytochrome c + 5 H+ (R10164, EC 1.7.2.6). Catalysed by hydroxylamine dehydrogenase: PSDVSF_14970.
  Acetate <=> Acetyl-CoA. ATP + Acetate + CoA <=> ADP + Acetyl-CoA + Orthophosphate (R00229, EC 6.2.1.13). Catalysed by acetate---CoA ligase (ADP-forming): PSDVSF_26290, PSDVSF_32420.
  Acetylene <=> Ethylene. Acetylene + Reduced ferredoxin + 2 H+ + ATP + H2O <=> Ethylene + Oxidized ferredoxin + ADP + Orthophosphate (R05496, EC 1.18.6.1). Catalysed by nitrogenase molybdenum-iron protein alpha chain: nifD (PSDVSF_12590); nitrogenase iron protein NifH: nifH (PSDVSF_12620); nitrogenase molybdenum-iron protein beta chain: nifK (PSDVSF_12580).
  Glycolate <=> Glyoxylate. Glycolate + Oxygen <=> Glyoxylate + Hydrogen peroxide (R00475, EC 1.1.3.15). Catalysed by glycolate dehydrogenase FAD-linked subunit: glcD (PSDVSF_10430), PSDVSF_17630; glycolate dehydrogenase iron-sulfur subunit: PSDVSF_10440.
  Glycolate <=> Glyoxylate. Glycolate + Acceptor <=> Glyoxylate + Reduced acceptor (R00476, EC 1.1.99.14). Catalysed by glycolate dehydrogenase FAD-linked subunit: glcD, PSDVSF_17630; glycolate dehydrogenase iron-sulfur subunit: PSDVSF_10440.
  Glycolate <=> Glyoxylate. Glycolate + NAD+ <=> Glyoxylate + NADH + H+ (R00717, EC 1.1.1.26). Catalysed by glyoxylate reductase: PSDVSF_10240.
  Pyruvate <=> Phosphoenolpyruvate. ATP + Pyruvate <=> ADP + Phosphoenolpyruvate (R00200, EC 2.7.1.40). Catalysed by pyruvate kinase: pyk (PSDVSF_15860).
  Pyruvate <=> Acetyl-CoA. Pyruvate + CoA + NAD+ <=> Acetyl-CoA + CO2 + NADH + H+ (R00209, EC 1.2.1.104). Catalysed by dihydrolipoyl dehydrogenase: lpdA (PSDVSF_00250); pyruvate dehydrogenase E2 component (dihydrolipoyllysine-residue acetyltransferase): adhC (PSDVSF_04110).
  Succinate semialdehyde <=> Succinate. Succinate semialdehyde + NAD+ + H2O <=> Succinate + NADH + H+ (R00713, EC 1.2.1.16). Catalysed by succinate-semialdehyde dehydrogenase / glutarate-semialdehyde dehydrogenase: PSDVSF_13040.
  Succinate semialdehyde <=> Succinate. Succinate semialdehyde + NADP+ + H2O <=> Succinate + NADPH + H+ (R00714, EC 1.2.1.16, 1.2.1.79). Catalysed by succinate-semialdehyde dehydrogenase / glutarate-semialdehyde dehydrogenase: PSDVSF_13040.
  L-Glutamate <=> L-Glutamine. 2 L-Glutamate + NADP+ <=> L-Glutamine + 2-Oxoglutarate + NADPH + H+ (R00114, EC 1.4.1.13). Catalysed by glutamate synthase (NADPH) large chain: PSDVSF_07600; glutamate synthase (NADPH) small chain: PSDVSF_24960.
  L-Glutamate <=> 2-Oxoglutarate. L-Glutamate + NAD+ + H2O <=> 2-Oxoglutarate + Ammonia + NADH + H+ (R00243, EC 1.4.1.2). Catalysed by glutamate dehydrogenase: PSDVSF_09320.
  2-Oxoglutarate <=> Succinyl-CoA. 2-Oxoglutarate + CoA + NAD+ <=> Succinyl-CoA + CO2 + NADH + H+ (R08549, EC 1.2.1.105). Catalysed by dihydrolipoyl dehydrogenase: lpdA.
  4-Aminobutanoate <=> Succinate semialdehyde. 4-Aminobutanoate + 2-Oxoglutarate <=> Succinate semialdehyde + L-Glutamate (R01648, EC 2.6.1.19). Catalysed by 4-aminobutyrate aminotransferase / (S)-3-amino-2-methylpropionate transaminase / 5-aminovalerate transaminase: gabT.
  L-Glutamate <=> L-Glutamyl-tRNA(Glu). tRNA(Glu) + L-Glutamate + ATP <=> L-Glutamyl-tRNA(Glu) + Diphosphate + AMP (R05578, EC 6.1.1.17). Catalysed by glutamyl-tRNA synthetase: gltX (PSDVSF_29320).
  L-Glutamyl-tRNA(Glu) <=> (S)-4-Amino-5-oxopentanoate. L-Glutamyl-tRNA(Glu) + NADPH + H+ <=> (S)-4-Amino-5-oxopentanoate + tRNA(Glu) + NADP+ (R04109, EC 1.2.1.70). Catalysed by glutamyl-tRNA reductase: hemA (PSDVSF_04320).
  (S)-4-Amino-5-oxopentanoate <=> 5-Aminolevulinate. 5-Aminolevulinate <=> (S)-4-Amino-5-oxopentanoate (R02272, EC 5.4.3.8). Catalysed by glutamate-1-semialdehyde 2,1-aminomutase: hemL (PSDVSF_17990).
  5-Aminolevulinate <=> Porphobilinogen. 2 5-Aminolevulinate <=> Porphobilinogen + 2 H2O (R00036, EC 4.2.1.24). Catalysed by porphobilinogen synthase: hemB (PSDVSF_35350).
  Porphobilinogen <=> Hydroxymethylbilane. 4 Porphobilinogen + H2O <=> Hydroxymethylbilane + 4 Ammonia (R00084, EC 2.5.1.61). Catalysed by hydroxymethylbilane synthase: hemC (PSDVSF_29000).
  Hydroxymethylbilane <=> Uroporphyrinogen III. Hydroxymethylbilane <=> Uroporphyrinogen III + H2O (R03165, EC 4.2.1.75). Catalysed by uroporphyrinogen III methyltransferase / synthase: PSDVSF_18210.
  Uroporphyrinogen III <=> Precorrin 2. 2 S-Adenosyl-L-methionine + Uroporphyrinogen III <=> 2 S-Adenosyl-L-homocysteine + Precorrin 2 (R03194, EC 2.1.1.107). Catalysed by uroporphyrinogen III methyltransferase / synthase: PSDVSF_18210.
  Glycerone phosphate <=> Methylglyoxal. Glycerone phosphate <=> Methylglyoxal + Orthophosphate (R01016, EC 4.2.3.3). Catalysed by methylglyoxal synthase: mgsA (PSDVSF_12020).
  D-Ribose 5-phosphate <=> 5-Phospho-alpha-D-ribose 1-diphosphate. ATP + D-Ribose 5-phosphate <=> AMP + 5-Phospho-alpha-D-ribose 1-diphosphate (R01049, EC 2.7.6.1). Catalysed by ribose-phosphate pyrophosphokinase: prsA (PSDVSF_32560).
  D-Lysine <=> 6-Amino-2-oxohexanoate. D-Lysine + 2-Oxo acid <=> 6-Amino-2-oxohexanoate + D-Amino acid (R02851, EC 2.6.1.21). Catalysed by D-alanine transaminase: PSDVSF_31520.
  L-Serine <=> O-Acetyl-L-serine. L-Serine + Acetyl-CoA <=> O-Acetyl-L-serine + CoA (R00586, EC 2.3.1.30). Catalysed by serine O-acetyltransferase: cysE (PSDVSF_03230).
  Hydrogen sulfide + O-Acetyl-L-serine <=> Acetate + L-Cysteine. O-Acetyl-L-serine + Hydrogen sulfide <=> L-Cysteine + Acetate (R00897, EC 2.5.1.47). Catalysed by cysteine synthase: cysK (PSDVSF_03240), PSDVSF_28160.
  L-Serine <=> 5,10-Methylenetetrahydromethanopterin. L-Serine + 5,6,7,8-Tetrahydromethanopterin <=> 5,10-Methylenetetrahydromethanopterin + Glycine + H2O (R09099, EC 2.1.2.1). Catalysed by glycine hydroxymethyltransferase: glyA.
  2-Phospho-D-glycerate <=> 3-Phospho-D-glycerate (R01518, EC 5.4.2.11, 5.4.2.12). Catalysed by 2,3-bisphosphoglycerate-dependent phosphoglycerate mutase: gpmA (PSDVSF_07110); 2,3-bisphosphoglycerate-independent phosphoglycerate mutase: gpmI (PSDVSF_02350); 2,3-bisphosphoglycerate-independent phosphoglycerate mutase: apgM (PSDVSF_05220).
  alpha-D-Glucose 6-phosphate <=> beta-D-Fructose 6-phosphate (R02740, EC 5.3.1.9). Catalysed by glucose-6-phosphate isomerase: pgi.
  4-Hydroxybenzoate <=> Phenol. 4-Hydroxybenzoate <=> Phenol + CO2 (R01238, EC 4.1.1.61). Catalysed by flavin prenyltransferase: ubiX (PSDVSF_09390).
  Formate <=> CO2. Formate + NAD+ <=> H+ + CO2 + NADH (R00519, EC 1.17.1.9). Catalysed by formate dehydrogenase major subunit: fdnG-3 (PSDVSF_03990), fdhA_1 (PSDVSF_29810), fdnG-1 (PSDVSF_31560), fdhA_2 (PSDVSF_31740); formate dehydrogenase iron-sulfur subunit: PSDVSF_04000, PSDVSF_14850, PSDVSF_29800, PSDVSF_31550, PSDVSF_31750; formate dehydrogenase subunit gamma: fdoI (PSDVSF_25580).
  Formylmethanofuran <=> Formate. Formylmethanofuran + H2O <=> Formate + Methanofuran (R08060, EC 1.2.7.12). Catalysed by formylmethanofuran dehydrogenase subunit E: PSDVSF_26850, PSDVSF_30650.
  L-Aspartate 4-semialdehyde <=> (2S,4S)-4-Hydroxy-2,3,4,5-tetrahydrodipicolinate. L-Aspartate 4-semialdehyde + Pyruvate <=> (2S,4S)-4-Hydroxy-2,3,4,5-tetrahydrodipicolinate + H2O (R10147, EC 4.3.3.7). Catalysed by 4-hydroxy-tetrahydrodipicolinate synthase: dapA (PSDVSF_04820).
  Ammonia <=> L-Glutamine. ATP + L-Glutamate + Ammonia <=> ADP + Orthophosphate + L-Glutamine (R00253, EC 6.3.1.2). Catalysed by glutamine synthetase: glnA (PSDVSF_23370), glnN (PSDVSF_28380).
  (S)-Ureidoglycine <=> (S)-Ureidoglycolate. (S)-Ureidoglycine + H2O <=> (S)-Ureidoglycolate + Ammonia (R05554, EC 3.5.3.26). Catalysed by (S)-ureidoglycine aminohydrolase: PSDVSF_14020.
  3'-Phosphoadenylyl sulfate <=> Adenylyl sulfate. 3'-Phosphoadenylyl sulfate + H2O <=> Adenylyl sulfate + Orthophosphate (R00508, EC 3.1.3.7). Catalysed by 3'(2'), 5'-bisphosphate nucleotidase: PSDVSF_14830; bifunctional oligoribonuclease and PAP phosphatase NrnA: PSDVSF_00410.
  O-Succinyl-L-homoserine + Hydrogen sulfide <=> L-Homocysteine + Succinate (R01288, EC 2.5.1.48). Catalysed by cystathionine gamma-synthase: PSDVSF_23790.
  Nitrogen <=> Ammonia. 16 ATP + Nitrogen + 8 Reduced ferredoxin + 8 H+ + 16 H2O <=> 16 Orthophosphate + 16 ADP + 8 Oxidized ferredoxin + 2 Ammonia + Hydrogen (R05185, EC 1.18.6.1). Catalysed by nitrogenase molybdenum-iron protein alpha chain: nifD; nitrogenase iron protein NifH: nifH; nitrogenase molybdenum-iron protein beta chain: nifK.
  Thiosulfate <=> Hydrogen sulfide. Thiosulfate + Menaquinol <=> Sulfite + Hydrogen sulfide + Menaquinone (R10149, EC 1.8.5.5). Catalysed by thiosulfate reductase / polysulfide reductase chain A: PSDVSF_12760, PSDVSF_25560.
  D-Glucose 1-phosphate <=> UDP-glucose. UTP + D-Glucose 1-phosphate <=> Diphosphate + UDP-glucose (R00289, EC 2.7.7.9). Catalysed by UTP--glucose-1-phosphate uridylyltransferase: galU (PSDVSF_09130), PSDVSF_23620.
  UDP-glucose <=> UDP-glucuronate. UDP-glucose + H2O + 2 NAD+ <=> UDP-glucuronate + 2 NADH + 2 H+ (R00286, EC 1.1.1.22). Catalysed by UDPglucose 6-dehydrogenase: ugd_1 (PSDVSF_02940), ugd_2 (PSDVSF_23590).
  Trithionate <=> HSO3-. Trithionate + HO- + NAD+ + 2 H2O <=> 3 HSO3- + NADH + H+ (R00295, EC 1.8.1.22). Catalysed by dissimilatory sulfite reductase alpha subunit: dsvA; dissimilatory sulfite reductase beta subunit: dsvB.
  O-Phospho-L-serine <=> L-Serine. O-Phospho-L-serine + H2O <=> L-Serine + Orthophosphate (R00582, EC 3.1.3.3). Catalysed by phosphoserine phosphatase: PSDVSF_18440.
  Ethanol <=> Acetaldehyde. Ethanol + NAD+ <=> Acetaldehyde + NADH + H+ (R00754, EC 1.1.1.1). Catalysed by alcohol dehydrogenase: PSDVSF_06260, PSDVSF_30280; alcohol dehydrogenase: PSDVSF_24880, PSDVSF_30250.
  D-Fructose 1-phosphate <=> Glycerone phosphate. D-Fructose 1-phosphate <=> Glycerone phosphate + D-Glyceraldehyde (R02568, EC 4.1.2.13). Catalysed by fructose-bisphosphate aldolase, class II: PSDVSF_15200; fructose-bisphosphate aldolase, class I: aroA'_2; fructose-bisphosphate aldolase / 2-amino-3,7-dideoxy-D-threo-hept-6-ulosonate synthase: aroA'_1, aroA'_3.
  alpha-D-Glucose <=> beta-D-Glucose (R01602, EC 5.1.3.3). Catalysed by aldose 1-epimerase: galM (PSDVSF_28480).
  D-Glucose 1-phosphate <=> alpha-D-Glucose 6-phosphate (R00959, EC 5.4.2.2). Catalysed by phosphomannomutase / phosphoglucomutase: PSDVSF_12780.
  Benzoyl phosphate <=> Benzoate. Benzoyl phosphate + H2O <=> Benzoate + Orthophosphate (R01421, EC 3.6.1.7). Catalysed by acylphosphatase: acyP (PSDVSF_29060).
  O-Phospho-L-homoserine <=> L-Threonine. O-Phospho-L-homoserine + H2O <=> L-Threonine + Orthophosphate (R01466, EC 4.2.3.1). Catalysed by threonine synthase: thrC (PSDVSF_09540), PSDVSF_11590, PSDVSF_28170.
  L-Threonine <=> Glycine. L-Threonine <=> Glycine + Acetaldehyde (R00751, EC 4.1.2.48). Catalysed by threonine aldolase: ltaE (PSDVSF_33140).
  L-Homoserine <=> L-Aspartate 4-semialdehyde. L-Homoserine + NAD+ <=> L-Aspartate 4-semialdehyde + NADH + H+ (R01773, EC 1.1.1.3). Catalysed by homoserine dehydrogenase: hom (PSDVSF_05210).
  L-Homoserine <=> L-Aspartate 4-semialdehyde. L-Homoserine + NADP+ <=> L-Aspartate 4-semialdehyde + NADPH + H+ (R01775, EC 1.1.1.3). Catalysed by homoserine dehydrogenase: hom.
  L-Homoserine <=> O-Succinyl-L-homoserine. Succinyl-CoA + L-Homoserine <=> CoA + O-Succinyl-L-homoserine (R01777, EC 2.3.1.46). Catalysed by homoserine O-acetyltransferase/O-succinyltransferase: metX (PSDVSF_20050).
  N-Succinyl-LL-2,6-diaminoheptanedioate <=> LL-2,6-Diaminoheptanedioate. N-Succinyl-LL-2,6-diaminoheptanedioate + H2O <=> Succinate + LL-2,6-Diaminoheptanedioate (R02734, EC 3.5.1.18). Catalysed by succinyl-diaminopimelate desuccinylase: PSDVSF_04740.
  LL-2,6-Diaminoheptanedioate <=> meso-2,6-Diaminoheptanedioate (R02735, EC 5.1.1.7). Catalysed by diaminopimelate epimerase: dapF (PSDVSF_25670).
  meso-2,6-Diaminoheptanedioate <=> L-Lysine. meso-2,6-Diaminoheptanedioate <=> L-Lysine + CO2 (R00451, EC 4.1.1.20). Catalysed by diaminopimelate decarboxylase: lysA-1 (PSDVSF_04250).
  D-Fructose <=> D-Fructose 1-phosphate. Protein N(pi)-phospho-L-histidine + D-Fructose <=> Protein histidine + D-Fructose 1-phosphate (R03232, EC 2.7.1.202). Catalysed by fructose PTS system EIIBC or EIIC component: PSDVSF_31300.
  2-Carboxy-2,5-dihydro-5-oxofuran-2-acetate <=> 2-Oxo-2,3-dihydrofuran-5-acetate. 2-Carboxy-2,5-dihydro-5-oxofuran-2-acetate <=> 2-Oxo-2,3-dihydrofuran-5-acetate + CO2 (R03470, EC 4.1.1.44). Catalysed by 4-carboxymuconolactone decarboxylase: PSDVSF_27310.
  D-Allose 6-phosphate <=> D-Allulose 6-phosphate (R09030, EC 5.3.1.6). Catalysed by ribose 5-phosphate isomerase B: PSDVSF_20660.
  2,3,4,5-Tetrahydrodipicolinate <=> (2S,4S)-4-Hydroxy-2,3,4,5-tetrahydrodipicolinate. 2,3,4,5-Tetrahydrodipicolinate + NAD+ + H2O <=> (2S,4S)-4-Hydroxy-2,3,4,5-tetrahydrodipicolinate + NADH + H+ (R04198, EC 1.17.1.8). Catalysed by 4-hydroxy-tetrahydrodipicolinate reductase: dapB (PSDVSF_02270).
  2,3,4,5-Tetrahydrodipicolinate <=> (2S,4S)-4-Hydroxy-2,3,4,5-tetrahydrodipicolinate. 2,3,4,5-Tetrahydrodipicolinate + NADP+ + H2O <=> (2S,4S)-4-Hydroxy-2,3,4,5-tetrahydrodipicolinate + NADPH + H+ (R04199, EC 1.17.1.8). Catalysed by 4-hydroxy-tetrahydrodipicolinate reductase: dapB.
  N-Succinyl-LL-2,6-diaminoheptanedioate <=> N-Succinyl-2-L-amino-6-oxoheptanedioate. N-Succinyl-LL-2,6-diaminoheptanedioate + 2-Oxoglutarate <=> N-Succinyl-2-L-amino-6-oxoheptanedioate + L-Glutamate (R04475, EC 2.6.1.17). Catalysed by acetylornithine/N-succinyldiaminopimelate aminotransferase: argD (PSDVSF_04470).
  trans-3-Chloro-2-propene-1-ol <=> trans-3-Chloroallyl aldehyde. trans-3-Chloro-2-propene-1-ol + NAD+ <=> trans-3-Chloroallyl aldehyde + NADH + H+ (R05233, EC 1.1.1.1). Catalysed by alcohol dehydrogenase: PSDVSF_06260, PSDVSF_30280; alcohol dehydrogenase: PSDVSF_24880, PSDVSF_30250.
  cis-3-Chloro-2-propene-1-ol <=> cis-3-Chloroallyl aldehyde. cis-3-Chloro-2-propene-1-ol + NAD+ <=> cis-3-Chloroallyl aldehyde + NADH + H+ (R05234, EC 1.1.1.1). Catalysed by alcohol dehydrogenase: PSDVSF_06260, PSDVSF_30280; alcohol dehydrogenase: PSDVSF_24880, PSDVSF_30250.
  1-Hydroxymethylnaphthalene <=> 1-Naphthaldehyde. 1-Hydroxymethylnaphthalene + NAD+ <=> 1-Naphthaldehyde + NADH + H+ (R06917, EC 1.1.1.1). Catalysed by alcohol dehydrogenase: PSDVSF_06260, PSDVSF_30280; alcohol dehydrogenase: PSDVSF_24880, PSDVSF_30250.
  (2-Naphthyl)methanol <=> 2-Naphthaldehyde. (2-Naphthyl)methanol + NAD+ <=> 2-Naphthaldehyde + NADH + H+ (R06927, EC 1.1.1.1). Catalysed by alcohol dehydrogenase: PSDVSF_06260, PSDVSF_30280; alcohol dehydrogenase: PSDVSF_24880, PSDVSF_30250.
  2,4-Diamino-6-nitrotoluene <=> 2,4-Diamino-6-hydroxylaminotoluene (R08034, EC 1.2.7.4). Catalysed by anaerobic carbon-monoxide dehydrogenase iron sulfur subunit: PSDVSF_04420; anaerobic carbon-monoxide dehydrogenase catalytic subunit: cooS.
  2,4-Diamino-6-hydroxylaminotoluene <=> 2,4,6-Triaminotoluene (R08035, EC 1.8.1.22). Catalysed by dissimilatory sulfite reductase alpha subunit: dsvA; dissimilatory sulfite reductase beta subunit: dsvB.

Modules complete in this genome
  Pentose phosphate pathway, non-oxidative phase, fructose-6P => ribose-5P (M00007)
  Phosphate acetyltransferase-acetate kinase pathway, acetyl-CoA => acetate (M00579)
  Dissimilatory sulfate reduction, sulfate => H2S (M00596)
  Nitrogen fixation, nitrogen => ammonia (M00175)
